Cyanoamino acid metabolism in Firmicutes bacterium CAG:65 / [Clostridium] sp. 2789STDY5608883 (metagenomic species pangenome msp_0055)
Subsystem of Gut microbiome atlas model msp_0055, a genome-scale metabolic model of Firmicutes bacterium CAG:65 / [Clostridium] sp. 2789STDY5608883 (metagenomic species pangenome msp_0055). It holds 7 reactions.
The model file names no subsystems; reactions are grouped by the subsystem or pathway that their identifiers have in BiGG, VMH, KEGG or MetaCyc, so a group may be only a fragment of its pathway.

1. L-Asparagine hydro-lyase (rxn00937), EC 4.2.1.65
   L-Asparagine => H2O + L-3-Cyanoalanine  (cytosol)

2. 3-Cyano-L-alanine aminohydrolase (rxn00343), EC 3.5.5.4
   2 H2O + L-3-Cyanoalanine <=> NH3 + L-Aspartate  (cytosol)

3. gamma-Amino-gamma-cyanobutanoate aminohydrolase (rxn01377), EC 3.5.5.1
   NH3 + L-Glutamate => 2 H2O + H+ + 4-Amino-4-cyanobutanoic acid  (cytosol)

4. amygdalin beta-glucosidase (rxn02139), EC 3.2.1.117
   H2O + (R)-Amygdalin => D-Glucose + (R)-Prunasin  (cytosol)

5. (R)-Prunasin beta-D-glucohydrolase (rxn01860), EC 3.2.1.118
   H2O + (R)-Prunasin => D-Glucose + Mandelonitrile  (cytosol)

6. alpha-Aminopropiononitrile aminohydrolase (rxn02525), EC 3.5.5.1
   NH3 + Alanine => 2 H2O + H+ + alpha-Aminopropiononitrile  (cytosol)

7. nitrilase (rxn09519), EC 3.5.5.1
   NH3 + L-Alanine => 2 H2O + H+ + alpha-Aminopropiononitrile  (cytosol)